Cholesterol metabolism in Veillonella parvula Te3, DSM 2008
Subsystem of AGORA 1.03 Veillonella parvula Te3, DSM 2008, a genome-scale metabolic model of Veillonella parvula Te3, DSM 2008. It holds 4 reactions and 3 genes.

reaction | equation | compartment | EC | gene rule | PMID
Dimethylallyltranstransferase | Dimethylallyl diphosphate + Isopentenyl diphosphate -> Geranyl diphosphate + Diphosphate | cytosol | 2.5.1.1 | (479436.15.peg.914 or 479436.15.peg.1246) and (479436.15.peg.914 or 479436.15.peg.1246) and (479436.15.peg.914 or 479436.15.peg.1246) and (479436.15.peg.914 or 479436.15.peg.1246) | -
Geranyltranstransferase | Geranyl diphosphate + Isopentenyl diphosphate -> Farnesyl diphosphate + Diphosphate | cytosol | 2.5.1.10 | (479436.15.peg.914 or 479436.15.peg.1246) and (479436.15.peg.914 or 479436.15.peg.1246) and (479436.15.peg.914 or 479436.15.peg.1246) and (479436.15.peg.914 or 479436.15.peg.1246) | -
Farnesyltranstransferase | Farnesyl diphosphate + Isopentenyl diphosphate -> 2-trans,6-trans,10-trans-geranylgeranyl diphosphate(3-) + Diphosphate | cytosol | 2.5.1.29 | (479436.15.peg.914 or 479436.15.peg.1246) or (479436.15.peg.914 or 479436.15.peg.1246) | -
Farnesyltranstransferase (Trans, Trans, Cis-Geranylgeranyl Diphosphate-Generating) | Farnesyl diphosphate + Isopentenyl diphosphate -> Diphosphate + trans,trans,cis-Geranylgeranyl diphosphate | cytosol | 2.5.1.- | 479436.15.peg.854 | -